Glycerophospholipid metabolism in Gardnerella vaginalis
Subsystem of 2702.108 (emmamglass/bacterialvaginosis_interactions), a genome-scale metabolic model of Gardnerella vaginalis. It holds 8 reactions and 7 genes.
The model file names no subsystems; reactions are grouped by the subsystem or pathway that their identifiers have in BiGG, VMH, KEGG or MetaCyc, so a group may be only a fragment of its pathway.
Gene identifiers with a prefix, such as gva:HMPREF0424_1234, appear to be sequence matches in KEGG and can belong to other species.

1. 1.1.1.8-RXN (rxn37873_c), EC 1.1.1.94
   Glycerol-3-phosphate + NAD <=> NADH + H+ + Glycerone-phosphate  (cytosol)
   Genes: gva:HMPREF0424_1234

2. Glycerol-3-Phosphate Dehydrogenase (Nad(P)+)-(Nadp) (rxn31786_c), EC 1.1.1.94
   NADP + Glycerol-3-phosphate <=> NADPH + H+ + Glycerone-phosphate  (cytosol)
   Genes: gva:HMPREF0424_1234

3. CTP:phosphatidate cytidyltransferase (rxn06043_c), EC 2.7.7.41
   1,2-diacyl-sn-glycerol 3-phosphate + CTP <=> PPi + CDP-diacylglycerol  (cytosol)
   Genes: gva:HMPREF0424_0805

4. CDPdiacylglycerol:sn-glycerol-3-phosphate 3-phosphatidyltransferase (rxn06045_c), EC 2.7.8.5
   CDP-diacylglycerol + Glycerol-3-phosphate <=> Phosphatidylglycerophosphate + CMP + H+  (cytosol)
   Genes: gva:HMPREF0424_0840 or gva:HMPREF0424_1023

5. Cdp-Diacylglycerol:Phosphatidylglycerol 3-Phosphatidyltransferase (rxn06081_c), EC 2.7.8.-
   CDP-diacylglycerol + Phosphatidylglycerol <=> Cardiolipin + CMP + H+  (cytosol)
   Genes: gva:HMPREF0424_0802

6. cardiolipin synthase (rxn07267_c), EC 2.7.8.-
   2 Phosphatidylglycerol <=> Cardiolipin + Glycerol  (cytosol)
   Genes: xph:XppCFBP6546_13635

7. Phsophatidyl-L-serine carboxy-lyase (rxn06090_c), EC 4.1.1.65
   ps_BS + H+ <=> Phosphatidylethanolamine + CO2  (cytosol)
   Genes: tts:Ththe16_1193

8. CTP:sn-glycerol-3-phosphate cytidylyltransferase (rxn00621_c), EC 2.7.7.39
   CTP + Glycerol-3-phosphate <=> CDPglycerol + PPi  (cytosol)